# De Novo Triacylglycerol Biosynthesis TG(18:1(9Z)/18:3(9Z,12Z,15Z)/24:0) (SMP0075207, PW076223)

Organism: Bos taurus
Category: Metabolic

## Summary
A triglyceride (TG, triacylglycerol, TAG, or triacylglyceride) is an ester derived from glycerol and three fatty acids. Triglycerides are the main constituents of body fat in humans and other animals, as well as vegetable fat. They are also present in the blood to enable the bidirectional transference of adipose fat and blood glucose from the liver, and are a major component of human skin oils (Wikipedia). De novo biosynthesis of triglycerides is also known as the phosphatidic acid pathway, and it is mainly associated with the liver and adipose tissue. All membrane-localized enzymes are coloured dark green in the image. First, dihydroxyacetone phosphate (or glycerone phosphate) from glycolysis is used by the cytosolic enzyme glycerol-3-phosphate dehydrogenase [NAD(+)] to synthesize sn-glycerol 3-phosphate. Second, the mitochondrial outer membrane enzyme glycerol-3-phosphate acyltransferase esterifies an acyl-group to the sn-1 position of sn-glycerol 3-phosphate to form 1-acyl-sn-glycerol 3-phosphate (lysophosphatidic acid or LPA). The next three steps are localized to the endoplasmic reticulum membrane. The enzyme 1-acyl-sn-glycerol-3-phosphate acyltransferase converts LPA into phosphatidic acid (1,2-diacyl-sn-glycerol 3-phosphate) by esterifying an acyl-group to the sn-2 position of the glycerol backbone. Next, magnesium-dependent phosphatidate phosphatase catalyzes the conversion of phosphatidic acid into diacylglycerol. Last, the enzyme diacylglycerol O-acyltransferase synthesizes triacylglycerol from diacylglycerol and a fatty acyl-CoA.

## Proteins
Glycerol-3-phosphate dehydrogenase [NAD(+)], cytoplasmic (GPD1, Q5EA88); Dihydroxyacetone phosphate acyltransferase (GNPAT, A4IF87); Lipin 1 (LPIN1, E1BPE8); Diacylglycerol O-acyltransferase 1 (DGAT1, Q8MK44); 1-acyl-sn-glycerol-3-phosphate acyltransferase alpha (AGPAT1, Q95JH2)

## Metabolites
Coenzyme A; DG(18:1(9Z)/18:3(9Z,12Z,15Z)/0:0); Dihydroxyacetone phosphate; Glycerol 3-phosphate; Hydrogen Ion; LPA(18:1(9Z)/0:0); NAD; NADH; Oleoyl-CoA; PA(18:1(9Z)/18:3(9Z,12Z,15Z)); Phosphate; TG(18:1(9Z)/18:3(9Z,12Z,15Z)/24:0); Tetracosanoyl-CoA; Water; alpha-Linolenoyl-CoA

## Reactions
1. NADH + Dihydroxyacetone phosphate + Hydrogen Ion => NAD + Glycerol 3-phosphate; catalyst: Glycerol-3-phosphate dehydrogenase [NAD(+)], cytoplasmic (GPD1)
2. Oleoyl-CoA + Glycerol 3-phosphate => Coenzyme A + LPA(18:1(9Z)/0:0); catalyst: Dihydroxyacetone phosphate acyltransferase (GNPAT)
3. Transport: LPA(18:1(9Z)/0:0) [Mitochondrial Outer Membrane] => LPA(18:1(9Z)/0:0) [Endoplasmic Reticulum Membrane]
4. LPA(18:1(9Z)/0:0) + alpha-Linolenoyl-CoA => Coenzyme A + PA(18:1(9Z)/18:3(9Z,12Z,15Z)); catalyst: 1-acyl-sn-glycerol-3-phosphate acyltransferase alpha (AGPAT1)
5. Water + PA(18:1(9Z)/18:3(9Z,12Z,15Z)) => DG(18:1(9Z)/18:3(9Z,12Z,15Z)/0:0) + Phosphate; catalyst: Lipin 1 (LPIN1)
6. Tetracosanoyl-CoA + DG(18:1(9Z)/18:3(9Z,12Z,15Z)/0:0) => Coenzyme A + TG(18:1(9Z)/18:3(9Z,12Z,15Z)/24:0); catalyst: Diacylglycerol O-acyltransferase 1 (DGAT1)

## Linked pathways
Glycolysis via Dihydroxyacetone phosphate